AGORA2 Escherichia coli CB7326: Vitamin B12 metabolism
Organism: Escherichia coli CB7326
21 reactions and 16 genes.

- adenosyl-cobyric acid + 1-Aminopropan-2-ol <=> Adenosyl cobinamide + Water in the cytosol. adenosylcobinamide amidohydrolase (EC 3.5.1.90), encoded by WP_001322278.1. MetaNetX MNXR81558.
- Adenosyl cobinamide + ATP => Adenosyl cobinamide phosphate + ADP + proton in the cytosol. Adenosyl cobinamide kinase (EC 2.7.1.156), encoded by ECCB7326_RS13855 or (WP_000951872.1 or ECCB7326_RS00230). MetaNetX MNXR81559.
- Adenosyl cobinamide phosphate + GTP + proton => Adenosine-GDP-cobinamide + Diphosphate in the cytosol. Adenosyl cobinamide phosphate guanyltransferase (EC 2.7.1.156), encoded by 1005559.3.2601_35.peg. MetaNetX MNXR356.
- Adenosine-GDP-cobinamide + N1-(alpha-D-ribosyl)-5,6-dimethylbenzimidazole => Adenosylcobalamin + GMP + proton in the cytosol. Adenosylcobalamin 5-phosphate synthase (EC 3.1.3.73), encoded by 1005559.3.2600_37.peg. MetaNetX MNXR81563.
- ATP + Cob(I)alamin + proton <=> Adenosylcobalamin + triphosphate(5-) in the cytosol. cob(I)alamin adenosyltransferase (EC 2.5.1.17), no gene assigned. MetaNetX MNXR81874.
- ATP + Cobinamide + proton <=> Adenosyl cobinamide + triphosphate(5-) in the cytosol. Cobinamide adenyltransferase (EC 2.5.1.17), encoded by ECCB7326_RS03890 or ECCB7326_RS09620. MetaNetX MNXR81868.
- Adenosyl cobinamide + GTP => Adenosyl cobinamide phosphate + GDP + proton in the cytosol. Adenosyl cobinamide kinase (GTP) (EC 2.7.1.156), encoded by ECCB7326_RS13855 or (ECCB7326_RS00230 or WP_000951872.1). MetaNetX MNXR85460.
- adenosyl-cobyric acid + 1-Aminopropan-2-ol + ATP => Adenosyl cobinamide + ADP + proton + hydrogenphosphate in the cytosol. adenosylcobinamide-phosphate synthase (EC 6.3.1.10), encoded by 1005559.3.1431.peg. MetaNetX MNXR81553.
- adenosyl-cobyric acid + D-1-Aminopropan-2-ol O-phosphate + ATP => Adenosyl cobinamide phosphate + ADP + proton + hydrogenphosphate in the cytosol. adenosylcobinamide-phosphate synthase (EC 6.3.1.10), encoded by 1005559.3.1431.peg. MetaNetX MNXR469.
- S-Adenosyl-L-methionine + cobalt-precorrin 4 => S-Adenosyl-L-homocysteine + cobalt-precorrin 5 + proton in the cytosol. precorrin-4 C11-methyltransferase (EC 2.1.1.133), no gene assigned. MetaNetX MNXR68568.
- S-Adenosyl-L-methionine + Precorrin 1 <=> S-Adenosyl-L-homocysteine + dihydrosirohydrochlorin in the cytosol. S adenosyl L methionine precorrin 1 C methyltransferase, encoded by ECCB7326_RS21760. MetaNetX MNXR6043.
- S-Adenosyl-L-methionine + Uroporphyrinogen III <=> S-Adenosyl-L-homocysteine + proton + Precorrin 1 in the cytosol. S adenosyl L methionine uroporphyrinogen III C methyltransferase, encoded by ECCB7326_RS21760. MetaNetX MNXR5475.
- dihydrosirohydrochlorin + Nicotinamide adenine dinucleotide => proton + Nicotinamide adenine dinucleotide - reduced + sirohydrochlorin in the cytosol. sirohydrochlorin dehydrogenase (NAD) (EC 1.3.1.76, 2.1.1.107), encoded by 1005559.3.4142_1.peg or 1005559.3.4142_1.peg. MetaNetX MNXR69898.
- Fe2+ + sirohydrochlorin => 3 proton + Siroheme in the cytosol. sirohydrochlorin ferrochelatase (EC 2.1.1.107, 1.3.1.76, 4.99.1.4), encoded by ECCB7326_RS21760. MetaNetX MNXR69900.
- S-Adenosyl-L-methionine + cobalt-precorrin 5 + Water => Acetaldehyde + S-Adenosyl-L-homocysteine + cobalt-precorrin 6 + proton in the cytosol. precorrin-5 C1-methyltransferase (EC 2.1.1.-), no gene assigned. MetaNetX MNXR68569.
- 2 S-Adenosyl-L-methionine + Coproporphyrinogen III => 2 Carbon dioxide + 2 5-Deoxyadenosine + 2 L-methionine + Protoporphyrinogen IX in the cytosol. Oxygen Independent coproporphyrinogen-III oxidase (EC 1.3.99.22), encoded by ECCB7326_RS24780. MetaNetX MNXR1273.
- 3 Fumarate + Protoporphyrinogen IX => Protoporphyrin + 3 Succinate in the cytosol. protoporphyrinogen oxidase (anaerobic) (EC 1.3.3.4), encoded by ECCB7326_RS24720. MetaNetX MNXR69778.
- 2 Cob(II)yrinate a,c diamide + Nicotinamide adenine dinucleotide - reduced => 2 Cob(I)yrinate a,c diamide + proton + Nicotinamide adenine dinucleotide in the cytosol. cob(II)yrinic acid a,c-diamide reductase (EC 1.16.8.1), no gene assigned. MetaNetX MNXR71302.
- ATP + Cob(I)yrinate a,c diamide + proton => Adenosyl cobyrinate diamide + triphosphate(5-) in the cytosol. cob(I)yrinic acid a,c-diamide adenosyltransferase (EC 2.5.1.17), encoded by 1005559.3.1784_31.peg or 1005559.3.782_31.peg. MetaNetX MNXR82082.
- ATP + L-threonine => ADP + proton + L-Threonine O-3-phosphate in the cytosol. L threonine kinase (EC 2.7.1.177), no gene assigned. MetaNetX MNXR27465.
- N1-(5-Phospho-alpha-D-ribosyl)-5,6-dimethylbenzimidazole + Water => hydrogenphosphate + N1-(alpha-D-ribosyl)-5,6-dimethylbenzimidazole in the cytosol. alpha-ribazole 5-phosphate phosphatase (EC 3.1.3.-), encoded by ECCB7326_RS03450. MetaNetX MNXR4671.